One subsystem of BC (cumbof/muODE), a genome-scale metabolic model of an organism or community that the file does not name: 50 reactions and 5 genes.

1. sucrose glucohydrolase, EC 3.2.1.26, 3.2.1.48
   H2O + Sucrose → D-Glucose + D-Fructose  (cytosol)
   Genes: CP022412_2_3319 or CP022412_2_3324

2. ATP:D-glucose 6-phosphotransferase, EC 2.7.1.1, 2.7.1.2
   ATP + D-Glucose → H+ + ADP + D-glucose-6-phosphate  (cytosol)
   Genes: CP022412_2_220

3. alpha-D-Glucose 1-phosphate 1,6-phosphomutase, EC 5.4.2.2
   Glucose-1-phosphate ⇌ D-glucose-6-phosphate  (cytosol)
   Genes: CP022412_2_3144

4. ITP:D-glucose 6-phosphotransferase, EC 2.7.1.1, 2.7.1.2
   D-Glucose + ITP → H+ + D-glucose-6-phosphate + IDP  (cytosol)
   Genes: CP022412_2_220

5. dATP:D-glucose 6-phosphotransferase, EC 2.7.1.1, 2.7.1.2
   D-Glucose + dATP → H+ + D-glucose-6-phosphate + dADP  (cytosol)
   Genes: CP022412_2_220

6. Amylomaltase (maltotriose), EC 3.2.1.33, 2.4.1.25
   Maltose + Amylotriose ⇌ D-Glucose + Maltotetraose  (cytosol)

7. Amylomaltase (maltotetraose), EC 3.2.1.33, 2.4.1.25
   Maltose + Maltotetraose ⇌ D-Glucose + Maltopentaose  (cytosol)

8. Amylomaltase (maltopentaose), EC 3.2.1.33, 2.4.1.25
   Maltose + Maltopentaose ⇌ D-Glucose + Maltohexaose  (cytosol)

9. Amylomaltase (maltohexaose), EC 3.2.1.33, 2.4.1.25
   Maltose + Maltohexaose ⇌ D-Glucose + Maltoheptaose  (cytosol)

10. ATP:D-fructose 6-phosphotransferase, EC 2.7.1.1, 2.7.1.2
   ATP + D-Fructose → H+ + ADP + D-fructose-6-phosphate  (cytosol)
   Genes: CP022412_2_220

11. ITP:D-fructose 6-phosphotransferase, EC 2.7.1.1, 2.7.1.2
   D-Fructose + ITP → H+ + IDP + D-fructose-6-phosphate  (cytosol)
   Genes: CP022412_2_220

12. dATP:D-fructose 6-phosphotransferase, EC 2.7.1.1, 2.7.1.2
   D-Fructose + dATP → H+ + D-fructose-6-phosphate + dADP  (cytosol)
   Genes: CP022412_2_220

13. ATP:D-fructose 6-phosphotransferase, EC 2.7.1.1, 2.7.1.2
   ATP + D-Fructose → H+ + ADP + 6-O-phosphonato-beta-D-fructofuranose  (cytosol)
   Genes: CP022412_2_220

14. ITP:D-fructose 6-phosphotransferase, EC 2.7.1.1, 2.7.1.2
   D-Fructose + ITP → H+ + IDP + 6-O-phosphonato-beta-D-fructofuranose  (cytosol)
   Genes: CP022412_2_220

15. dATP:D-fructose 6-phosphotransferase, EC 2.7.1.1, 2.7.1.2
   D-Fructose + dATP → H+ + dADP + 6-O-phosphonato-beta-D-fructofuranose  (cytosol)
   Genes: CP022412_2_220

16. D-Ribose 1,5-phosphomutase, EC 5.4.2.2
   Ribose 1-phosphate ⇌ ribose-5-phosphate  (cytosol)
   Genes: CP022412_2_3144

17. ATP:D-mannose 6-phosphotransferase, EC 2.7.1.1, 2.7.1.2
   ATP + D-Mannose → H+ + ADP + D-mannose-6-phosphate  (cytosol)
   Genes: CP022412_2_220

18. ITP:D-mannose 6-phosphotransferase, EC 2.7.1.1, 2.7.1.2
   ITP + D-Mannose → H+ + IDP + D-mannose-6-phosphate  (cytosol)
   Genes: CP022412_2_220

19. dATP:D-mannose 6-phosphotransferase, EC 2.7.1.1, 2.7.1.2
   dATP + D-Mannose → H+ + dADP + D-mannose-6-phosphate  (cytosol)
   Genes: CP022412_2_220

20. ATP:beta-D-glucose 6-phosphotransferase, EC 2.7.1.1, 2.7.1.2
   beta-D-Glucose + ATP → H+ + ADP + beta-D-Glucose 6-phosphate  (cytosol)
   Genes: CP022412_2_220

21. alpha-D-glucose 1,6-phosphomutase, EC 5.4.2.2
   Glucose-1-phosphate ⇌ beta-D-Glucose 6-phosphate  (cytosol)
   Genes: CP022412_2_3144

22. ATP:D-glucosamine 6-phosphotransferase, EC 2.7.1.1, 2.7.1.2
   ATP + GLUM → H+ + ADP + D-Glucosamine phosphate  (cytosol)
   Genes: CP022412_2_220

23. ITP:D-glucosamine 6-phosphotransferase, EC 2.7.1.1, 2.7.1.2
   ITP + GLUM → H+ + IDP + D-Glucosamine phosphate  (cytosol)
   Genes: CP022412_2_220

24. dATP:D-glucosamine 6-phosphotransferase, EC 2.7.1.1, 2.7.1.2
   dATP + GLUM → H+ + D-Glucosamine phosphate + dADP  (cytosol)
   Genes: CP022412_2_220

25. ATP:D-hexose 6-phosphotransferase, EC 2.7.1.1, 2.7.1.2
   ATP + D-Hexose → ADP + D-Hexose 6-phosphate  (cytosol)
   Genes: CP022412_2_220

26. ITP:D-hexose 6-phosphotransferase, EC 2.7.1.1, 2.7.1.2
   ITP + D-Hexose → IDP + D-Hexose 6-phosphate  (cytosol)
   Genes: CP022412_2_220

27. dATP:D-hexose 6-phosphotransferase, EC 2.7.1.1, 2.7.1.2
   dATP + D-Hexose → dADP + D-Hexose 6-phosphate  (cytosol)
   Genes: CP022412_2_220

28. ATP:D-hexose 6-phosphotransferase, EC 2.7.1.1, 2.7.1.2
   ATP + Sorbitol → H+ + ADP + Sorbitol 6-phosphate  (cytosol)
   Genes: CP022412_2_220

29. ITP:D-hexose 6-phosphotransferase, EC 2.7.1.1, 2.7.1.2
   ITP + Sorbitol → H+ + IDP + Sorbitol 6-phosphate  (cytosol)
   Genes: CP022412_2_220

30. dATP:D-hexose 6-phosphotransferase, EC 2.7.1.1, 2.7.1.2
   dATP + Sorbitol → H+ + dADP + Sorbitol 6-phosphate  (cytosol)
   Genes: CP022412_2_220

31. alpha-D-Hexose 1-phosphate 1,6-phosphomutase, EC 5.4.2.2
   alpha-D-Hexose 1-phosphate ⇌ alpha-D-Hexose 6-phosphate  (cytosol)
   Genes: CP022412_2_3144

32. 1,4-alpha-D-Glucan:orthophosphate alpha-D-glucosyltransferase, EC 2.4.1.1
   Phosphate + Starch → Glucose-1-phosphate + Amylose  (cytosol)
   Genes: CP022412_2_2885

33. glycogen phosphorylase, EC 2.4.1.1
   Phosphate + branching glycogen ⇌ Glucose-1-phosphate + glycogen(n-1)branch  (cytosol)
   Genes: CP022412_2_2885

34. ITP:D-glucose 6-phosphotransferase, EC 2.7.1.1, 2.7.1.2
   ITP + ALPHA-D-GLUCOSE → H+ + IDP + 6-O-phosphonato-alpha-D-glucopyranose  (cytosol)
   Genes: CP022412_2_220

35. ITP:D-glucose 6-phosphotransferase, EC 2.7.1.1, 2.7.1.2
   beta-D-Glucose + ITP → H+ + IDP + beta-D-Glucose 6-phosphate  (cytosol)
   Genes: CP022412_2_220

36. D-Ribose 1,5-phosphomutase, EC 5.4.2.2
   Ribose 1-phosphate ⇌ alpha-D-Ribose 5-phosphate  (cytosol)
   Genes: CP022412_2_3144

37. dATP:D-glucose 6-phosphotransferase, EC 2.7.1.1, 2.7.1.2
   dATP + ALPHA-D-GLUCOSE → H+ + dADP + 6-O-phosphonato-alpha-D-glucopyranose  (cytosol)
   Genes: CP022412_2_220

38. dATP:D-glucose 6-phosphotransferase, EC 2.7.1.1, 2.7.1.2
   beta-D-Glucose + dATP → H+ + dADP + beta-D-Glucose 6-phosphate  (cytosol)
   Genes: CP022412_2_220

39. ATP:D-mannose 6-phosphotransferase, EC 2.7.1.1, 2.7.1.2
   ATP + ALPHA-D-MANNOSE → H+ + ADP + D-mannose-6-phosphate  (cytosol)
   Genes: CP022412_2_220

40. ATP:D-mannose 6-phosphotransferase, EC 2.7.1.1, 2.7.1.2
   ATP + beta-D-Mannose → H+ + ADP + D-mannose-6-phosphate  (cytosol)
   Genes: CP022412_2_220

41. ITP:D-mannose 6-phosphotransferase, EC 2.7.1.1, 2.7.1.2
   ITP + ALPHA-D-MANNOSE → H+ + IDP + D-mannose-6-phosphate  (cytosol)
   Genes: CP022412_2_220

42. ITP:D-mannose 6-phosphotransferase, EC 2.7.1.1, 2.7.1.2
   ITP + beta-D-Mannose → H+ + IDP + D-mannose-6-phosphate  (cytosol)
   Genes: CP022412_2_220

43. dATP:D-mannose 6-phosphotransferase, EC 2.7.1.1, 2.7.1.2
   dATP + ALPHA-D-MANNOSE → H+ + dADP + D-mannose-6-phosphate  (cytosol)
   Genes: CP022412_2_220

44. dATP:D-mannose 6-phosphotransferase, EC 2.7.1.1, 2.7.1.2
   dATP + beta-D-Mannose → H+ + dADP + D-mannose-6-phosphate  (cytosol)
   Genes: CP022412_2_220

45. ATP:alpha-D-glucose 6-phosphotransferase, EC 2.7.1.1, 2.7.1.2
   ATP + ALPHA-D-GLUCOSE → H+ + ADP + 6-O-phosphonato-alpha-D-glucopyranose  (cytosol)
   Genes: CP022412_2_220

46. ATP:D-glucosamine 6-phosphotransferase, EC 2.7.1.1, 2.7.1.2
   ATP + beta-D-Glucosamine → H+ + ADP + D-Glucosamine phosphate  (cytosol)
   Genes: CP022412_2_220

47. ITP:D-glucosamine 6-phosphotransferase, EC 2.7.1.1, 2.7.1.2
   ITP + beta-D-Glucosamine → H+ + IDP + D-Glucosamine phosphate  (cytosol)
   Genes: CP022412_2_220

48. dATP:D-glucosamine 6-phosphotransferase, EC 2.7.1.1, 2.7.1.2
   dATP + beta-D-Glucosamine → H+ + D-Glucosamine phosphate + dADP  (cytosol)
   Genes: CP022412_2_220

49. ATP:D-fructose 6-phosphotransferase, EC 2.7.1.1, 2.7.1.2
   ATP + FRUCTOSE → H+ + ADP + 6-O-phosphonato-beta-D-fructofuranose  (cytosol)
   Genes: CP022412_2_220

50. R06185, EC 2.4.1.1
   Phosphate + Dextrin → Glucose-1-phosphate + Amylose  (cytosol)
   Genes: CP022412_2_2885

Subsystem: glycogen degradation I